Cardiolipin Biosynthesis CL(i-12:0/i-15:0/18:2(9Z,11Z)/23:0) (PW536175)

Organism: Mus musculus
Category: Metabolic
Propagated by homology from PW412428

Description:
Cardiolipin (CL) is an important component of the inner mitochondrial membrane where it constitutes about 20% of the total lipid composition. It is essential for the optimal function of numerous enzymes that are involved in mitochondrial energy metabolism (Wikipedia). Cardiolipin biosynthesis occurs mainly in the mitochondria, but there also exists an alternative synthesis route for CDP-diacylglycerol that takes place in the endoplasmic reticulum. This second route may supplement this pathway. All membrane-localized enzymes are coloured dark green in the image. First, dihydroxyacetone phosphate (or glycerone phosphate) from glycolysis is used by the cytosolic enzyme glycerol-3-phosphate dehydrogenase [NAD(+)] to synthesize sn-glycerol 3-phosphate. Second, the mitochondrial outer membrane enzyme glycerol-3-phosphate acyltransferase esterifies an acyl-group to the sn-1 position of sn-glycerol 3-phosphate to form 1-acyl-sn-glycerol 3-phosphate (lysophosphatidic acid or LPA). Third, the enzyme 1-acyl-sn-glycerol-3-phosphate acyltransferase converts LPA into phosphatidic acid (PA or 1,2-diacyl-sn-glycerol 3-phosphate) by esterifying an acyl-group to the sn-2 position of the glycerol backbone. PA is then transferred to the inner mitochondrial membrane to continue cardiolipin synthesis. Fourth, magnesium-dependent phosphatidate cytidylyltransferase catalyzes the conversion of PA into CDP-diacylglycerol. Fifth, CDP-diacylglycerol--glycerol-3-phosphate 3-phosphatidyltransferase synthesizes phosphatidylglycerophosphate (PGP). Sixth, phosphatidylglycerophosphatase and protein-tyrosine phosphatase dephosphorylates PGP to form phosphatidylglycerol (PG). Last, cardiolipin synthase catalyzes the synthesis of cardiolipin by transferring a phosphatidyl group from a second CDP-diacylglycerol to PG. It requires a divalent metal cation cofactor.

Proteins:
Glycerol-3-phosphate dehydrogenase [NAD(+)], cytoplasmic (Gpd1, P13707); Glycerol-3-phosphate dehydrogenase [NAD(+)], cytoplasmic (Gpd1, Q5DTS5); 1-Acyl-sn-glycerol-3-phosphate acyltransferase epsilon (Agpat5, Q9D1E8); 1-acyl-sn-glycerol-3-phosphate acyltransferase epsilon (Agpat5, Q8CGN6); Phosphatidate cytidylyltransferase 2 (Cds2, Q99L43); Phosphatidate cytidylyltransferase 2 (Cds2, Q6NSU1); CDP-diacylglycerol--glycerol-3-phosphate 3-phosphatidyltransferase, mitochondrial (Pgs1, Q8BHF7); CDP-diacylglycerol--glycerol-3-phosphate 3-phosphatidyltransferase, mitochondrial (Pgs1, Q8R4R7); Phosphatidylglycerophosphatase and protein-tyrosine phosphatase 1 (Ptpmt1, Q66GT5); Phosphatidylglycerophosphatase and protein-tyrosine phosphatase 1 (Ptpmt1, Q9D622); Glycerol-3-phosphate acyltransferase; Cardiolipin synthase

Genes in the diagram:
Gpam, Crls1

Metabolites:
CDP-DG(i-12:0/i-15:0); Coenzyme A; Cytidine monophosphate; Cytidine triphosphate; Dihydroxyacetone phosphate; Glycerol 3-phosphate; Hydrogen Ion; Isododecanoyl-CoA; Isopentadecanoyl-CoA; LysoPA(i-12:0/0:0); NAD; NADH; PA(i-12:0/i-15:0); PG(16:0/16:0); PGP(i-12:0/i-15:0); Phosphate; Pyrophosphate; Water

Reactions among these elements:
1. Dihydroxyacetone phosphate + NADH => Glycerol 3-phosphate + NAD; enzyme: Glycerol-3-phosphate dehydrogenase [NAD(+)], cytoplasmic (Gpd1)
2. Isododecanoyl-CoA + Glycerol 3-phosphate => Coenzyme A + LysoPA(i-12:0/0:0); enzyme: Glycerol-3-phosphate acyltransferase
3. LysoPA(i-12:0/0:0) + Isopentadecanoyl-CoA => PA(i-12:0/i-15:0) + Coenzyme A; enzyme: 1-Acyl-sn-glycerol-3-phosphate acyltransferase epsilon
4. Cytidine triphosphate + PA(i-12:0/i-15:0) => Pyrophosphate + CDP-DG(i-12:0/i-15:0); enzyme: Phosphatidate cytidylyltransferase 2
5. CDP-DG(i-12:0/i-15:0) + Glycerol 3-phosphate => PGP(i-12:0/i-15:0) + Cytidine monophosphate; enzyme: CDP-diacylglycerol--glycerol-3-phosphate 3-phosphatidyltransferase, mitochondrial